Cardiolipin Biosynthesis CL(a-15:0/18:0/20:0/24:0) (SMP0239776)

Organism: Homo sapiens
Category: Metabolite Pathway / Metabolic

Reactions among these elements
1. Dihydroxyacetone phosphate + NADH => Glycerol 3-phosphate + NAD; catalyst: Glycerol-3-phosphate dehydrogenase [NAD(+)], cytoplasmic (GPD1)

Proteins
Glycerol-3-phosphate dehydrogenase [NAD(+)], cytoplasmic (GPD1, P21695); 1-Acyl-sn-glycerol-3-phosphate acyltransferase epsilon (AGPAT5, Q9NUQ2); Phosphatidate cytidylyltransferase 2 (CDS2, O95674); CDP-diacylglycerol--glycerol-3-phosphate 3-phosphatidyltransferase, mitochondrial (PGS1, Q32NB8); Phosphatidylglycerophosphatase and protein-tyrosine phosphatase 1 (PTPMT1, Q8WUK0); Cardiolipin synthase (CRLS1, Q9UJA2); Glycerol-3-phosphate acyltransferase

Genes in the diagram
GPAM

Metabolites
Anteisopentadecanoyl-CoA; CDP-DG(20:0/24:0); Coenzyme A; Cytidine monophosphate; Cytidine triphosphate; Dihydroxyacetone phosphate; Glycerol 3-phosphate; Hydrogen Ion; NAD; NADH; PG(16:0/16:0); Phosphate; Pyrophosphate; Stearoyl-CoA; Water

Description
Cardiolipin (CL) is an important component of the inner mitochondrial membrane where it constitutes about 20% of the total lipid composition. It is essential for the optimal function of numerous enzymes that are involved in mitochondrial energy metabolism (Wikipedia). Cardiolipin biosynthesis occurs mainly in the mitochondria, but there also exists an alternative synthesis route for CDP-diacylglycerol that takes place in the endoplasmic reticulum. This second route may supplement this pathway. All membrane-localized enzymes are coloured dark green in the image. First, dihydroxyacetone phosphate (or glycerone phosphate) from glycolysis is used by the cytosolic enzyme glycerol-3-phosphate dehydrogenase [NAD(+)] to synthesize sn-glycerol 3-phosphate. Second, the mitochondrial outer membrane enzyme glycerol-3-phosphate acyltransferase esterifies an acyl-group to the sn-1 position of sn-glycerol 3-phosphate to form 1-acyl-sn-glycerol 3-phosphate (lysophosphatidic acid or LPA). Third, the enzyme 1-acyl-sn-glycerol-3-phosphate acyltransferase converts LPA into phosphatidic acid (PA or 1,2-diacyl-sn-glycerol 3-phosphate) by esterifying an acyl-group to the sn-2 position of the glycerol backbone. PA is then transferred to the inner mitochondrial membrane to continue cardiolipin synthesis. Fourth, magnesium-dependent phosphatidate cytidylyltransferase catalyzes the conversion of PA into CDP-diacylglycerol. Fifth, CDP-diacylglycerol--glycerol-3-phosphate 3-phosphatidyltransferase synthesizes phosphatidylglycerophosphate (PGP). Sixth, phosphatidylglycerophosphatase and protein-tyrosine phosphatase dephosphorylates PGP to form phosphatidylglycerol (PG). Last, cardiolipin synthase catalyzes the synthesis of cardiolipin by transferring a phosphatidyl group from a second CDP-diacylglycerol to PG. It requires a divalent metal cation cofactor.

References
PMID 16678169, PMID 21173190, PMID 22409430, PMID 18238778, PMID 24549054, PMID 7772607, PMID 14702039, PMID 17974005